One subsystem of 1778.15 (emmamglass/ProbioticsAndWomensHealth), a genome-scale metabolic model of Mycobacterium gordonae: 11 reactions and 33 genes.
The model file names no subsystems; reactions are grouped by the subsystem or pathway that their identifiers have in BiGG, VMH, KEGG or MetaCyc, so a group may be only a fragment of its pathway.
Gene identifiers with a prefix, such as cwo:Cwoe_2678, appear to be sequence matches in KEGG and can belong to other species.

1. alkanesulfonate, reduced-FMN:oxygen oxidoreductase, EC 1.14.14.5
   Alkanesulfonate + O2 + FMNH2 <-> H2O + FMN + Sulfite + RCHO  (cytosol)
   Genes: cwo:Cwoe_2678 or nsh:GXM_07459 or bbt:BBta_4737 or calo:Cal7507_1273 or afa:UZ73_10120 or ava:Ava_0106 or hfr:G5S34_19830 or nfl:COO91_10198 or toq:HCG51_03675 or papi:SG18_01535 or rle:pRL90242

2. thiosulfate:cyanide sulfurtranserase, EC 2.8.1.1
   HCN + H2S2O3 <-> Thiocyanate + H+ + Sulfite  (cytosol)
   Genes: mao:MAP4_1779 or mit:OCO_06610 or gob:Gobs_1776 or mshg:MSG_01152 or rop:ROP_30000

3. Sulfite Reductase (Ferredoxin), EC 1.8.7.1
   6 H+ + Sulfite + 6 Reducedferredoxin <-> 3 H2O + H2S + 6 Oxidizedferredoxin  (cytosol)
   Genes: mfj:MFLOJ_53160

4. hydrogen-sulfide:flavocytochrome c oxidoreductase, EC 1.8.2.3
   2 Cytochrome c3+ + H2S <-> H+ + S + 2 Cytochrome c2+  (cytosol)
   Genes: pox:MB84_03635 or bic:LMTR13_29455 or daa:AKL17_3167 or cpb:Cphamn1_0010 or ghl:GM160_09705

5. Sulfite:ferricytochrome-c oxidoreductase, EC 1.8.2.1
   H2O + Sulfite + 2 Cytochrome c3+ <-> Sulfate + 3 H+ + 2 Cytochrome c2+  (cytosol)
   Genes: muz:H4N58_11415

6. Sulfite oxidase, EC 1.8.3.1
   H2O + O2 + Sulfite -> H2O2 + Sulfate + H+  (cytosol)
   Genes: kma:B9H00_07675 or kal:KALB_5955

7. Phosphoadenylyl-Sulfate Reductase (Thioredoxin), EC 1.8.4.8
   3-phosphoadenylylsulfate + trdrd <-> Adenosine 3-5-bisphosphate + H+ + Sulfite + trdox  (cytosol)
   Genes: mshg:MSG_03391

8. 3'-Phospho-5'-Adenylyl Sulfate 3'-Phosphohydrolase, EC 3.1.3.7
   H2O + 3-phosphoadenylylsulfate -> Phosphate + APS  (cytosol)
   Genes: mhad:B586_15015 or mkn:MKAN_02350 or mfj:MFLOJ_58330 or rhw:BFN03_11390

9. Methanesulfonate,Nadh:Oxygen Oxidoreductase, EC 1.14.13.111
   methanesulfonate + NADH + O2 + H+ -> H2O + NAD + Formaldehyde + Sulfite  (cytosol)
   Genes: mshg:MSG_02602

10. thiosulfate:6-decylubiquinone oxidoreductase, EC 1.8.5.2
   Decylubiquinone + 2 H2S2O3 <-> Decylubiquinol + Tetrathionate  (cytosol)
   Genes: plak:A1s21155_01840 or ddl:Desdi_1050

11. L-Homocysteine Hydrogen-Sulfide-Lyase (Deaminating; 2-Oxobutanoate-Forming), EC 4.4.1.2
   H2O + Homocysteine -> NH3 + H+ + 2-Oxobutyrate + H2S  (cytosol)

Subsystem: Sulfur metabolism